One subsystem of The Consensus Genome-Scale Metabolic Model of Yeast (hongzhonglu/digital_cell_course), a genome-scale metabolic model of Saccharomyces cerevisiae S288C: 24 reactions.

1. diglyceride (1-16:0, 2-16:1) transport, ER membrane-Golgi membrane
   diglyceride (1-16:0, 2-16:1) [endoplasmic reticulum membrane] ⇌ diglyceride (1-16:0, 2-16:1) [Golgi membrane]

2. diglyceride (1-16:1, 2-16:1) transport, ER membrane-Golgi membrane
   diglyceride (1-16:1, 2-16:1) [endoplasmic reticulum membrane] ⇌ diglyceride (1-16:1, 2-16:1) [Golgi membrane]

3. diglyceride (1-18:0, 2-16:1) transport, ER membrane-Golgi membrane
   diglyceride (1-18:0, 2-16:1) [endoplasmic reticulum membrane] ⇌ diglyceride (1-18:0, 2-16:1) [Golgi membrane]

4. diglyceride (1-18:1, 2-16:1) transport, ER membrane-Golgi membrane
   diglyceride (1-18:1, 2-16:1) [endoplasmic reticulum membrane] ⇌ diglyceride (1-18:1, 2-16:1) [Golgi membrane]

5. diglyceride (1-16:0, 2-18:1) transport, ER membrane-Golgi membrane
   diglyceride (1-16:0, 2-18:1) [endoplasmic reticulum membrane] ⇌ diglyceride (1-16:0, 2-18:1) [Golgi membrane]

6. diglyceride (1-16:1, 2-18:1) transport, ER membrane-Golgi membrane
   diglyceride (1-16:1, 2-18:1) [endoplasmic reticulum membrane] ⇌ diglyceride (1-16:1, 2-18:1) [Golgi membrane]

7. diglyceride (1-18:0, 2-18:1) transport, ER membrane-Golgi membrane
   diglyceride (1-18:0, 2-18:1) [endoplasmic reticulum membrane] ⇌ diglyceride (1-18:0, 2-18:1) [Golgi membrane]

8. diglyceride (1-18:1, 2-18:1) transport, ER membrane-Golgi membrane
   diglyceride (1-18:1, 2-18:1) [endoplasmic reticulum membrane] ⇌ diglyceride (1-18:1, 2-18:1) [Golgi membrane]

9. phosphatidate (1-16:0, 2-16:1) transport, ER membrane-Golgi membrane
   phosphatidate (1-16:0, 2-16:1) [endoplasmic reticulum membrane] ⇌ phosphatidate (1-16:0, 2-16:1) [Golgi membrane]

10. phosphatidate (1-16:1, 2-16:1) transport, ER membrane-Golgi membrane
   phosphatidate (1-16:1, 2-16:1) [endoplasmic reticulum membrane] ⇌ phosphatidate (1-16:1, 2-16:1) [Golgi membrane]

11. phosphatidate (1-18:0, 2-16:1) transport, ER membrane-Golgi membrane
   phosphatidate (1-18:0, 2-16:1) [endoplasmic reticulum membrane] ⇌ phosphatidate (1-18:0, 2-16:1) [Golgi membrane]

12. phosphatidate (1-18:1, 2-16:1) transport, ER membrane-Golgi membrane
   phosphatidate (1-18:1, 2-16:1) [endoplasmic reticulum membrane] ⇌ phosphatidate (1-18:1, 2-16:1) [Golgi membrane]

13. phosphatidate (1-16:0, 2-18:1) transport, ER membrane-Golgi membrane
   phosphatidate (1-16:0, 2-18:1) [endoplasmic reticulum membrane] ⇌ phosphatidate (1-16:0, 2-18:1) [Golgi membrane]

14. phosphatidate (1-16:1, 2-18:1) transport, ER membrane-Golgi membrane
   phosphatidate (1-16:1, 2-18:1) [endoplasmic reticulum membrane] ⇌ phosphatidate (1-16:1, 2-18:1) [Golgi membrane]

15. phosphatidate (1-18:0, 2-18:1) transport, ER membrane-Golgi membrane
   phosphatidate (1-18:0, 2-18:1) [endoplasmic reticulum membrane] ⇌ phosphatidate (1-18:0, 2-18:1) [Golgi membrane]

16. phosphatidate (1-18:1, 2-18:1) transport, ER membrane-Golgi membrane
   phosphatidate (1-18:1, 2-18:1) [endoplasmic reticulum membrane] ⇌ phosphatidate (1-18:1, 2-18:1) [Golgi membrane]

17. 1-phosphatidyl-1D-myo-inositol (1-16:0, 2-16:1) transport, ER membrane-Golgi membrane
   1-phosphatidyl-1D-myo-inositol (1-16:0, 2-16:1) [endoplasmic reticulum membrane] ⇌ 1-phosphatidyl-1D-myo-inositol (1-16:0, 2-16:1) [Golgi membrane]

18. 1-phosphatidyl-1D-myo-inositol (1-16:1, 2-16:1) transport, ER membrane-Golgi membrane
   1-phosphatidyl-1D-myo-inositol (1-16:1, 2-16:1) [endoplasmic reticulum membrane] ⇌ 1-phosphatidyl-1D-myo-inositol (1-16:1, 2-16:1) [Golgi membrane]

19. 1-phosphatidyl-1D-myo-inositol (1-18:0, 2-16:1) transport, ER membrane-Golgi membrane
   1-phosphatidyl-1D-myo-inositol (1-18:0, 2-16:1) [endoplasmic reticulum membrane] ⇌ 1-phosphatidyl-1D-myo-inositol (1-18:0, 2-16:1) [Golgi membrane]

20. 1-phosphatidyl-1D-myo-inositol (1-18:1, 2-16:1) transport, ER membrane-Golgi membrane
   1-phosphatidyl-1D-myo-inositol (1-18:1, 2-16:1) [endoplasmic reticulum membrane] ⇌ 1-phosphatidyl-1D-myo-inositol (1-18:1, 2-16:1) [Golgi membrane]

21. 1-phosphatidyl-1D-myo-inositol (1-16:0, 2-18:1) transport, ER membrane-Golgi membrane
   1-phosphatidyl-1D-myo-inositol (1-16:0, 2-18:1) [endoplasmic reticulum membrane] ⇌ 1-phosphatidyl-1D-myo-inositol (1-16:0, 2-18:1) [Golgi membrane]

22. 1-phosphatidyl-1D-myo-inositol (1-16:1, 2-18:1) transport, ER membrane-Golgi membrane
   1-phosphatidyl-1D-myo-inositol (1-16:1, 2-18:1) [endoplasmic reticulum membrane] ⇌ 1-phosphatidyl-1D-myo-inositol (1-16:1, 2-18:1) [Golgi membrane]

23. 1-phosphatidyl-1D-myo-inositol (1-18:0, 2-18:1) transport, ER membrane-Golgi membrane
   1-phosphatidyl-1D-myo-inositol (1-18:0, 2-18:1) [endoplasmic reticulum membrane] ⇌ 1-phosphatidyl-1D-myo-inositol (1-18:0, 2-18:1) [Golgi membrane]

24. 1-phosphatidyl-1D-myo-inositol (1-18:1, 2-18:1) transport, ER membrane-Golgi membrane
   1-phosphatidyl-1D-myo-inositol (1-18:1, 2-18:1) [endoplasmic reticulum membrane] ⇌ 1-phosphatidyl-1D-myo-inositol (1-18:1, 2-18:1) [Golgi membrane]

Subsystem: Transport [erm, gm]